A KEGG organism pathway
Organism: Cellulophaga baltica 18 (Prokaryotes > Bacteria > Bacteroidota > Cellulophaga)
Genes are placed on KEGG's reference pathway by orthology. The organism may not use every step.

## Reactions
* O-1-Alk-1-enyl-2-acyl-sn-glycero-3-phosphoethanolamine => 1-(1-Alkenyl)-sn-glycero-3-phosphoethanolamine. O-1-Alk-1-enyl-2-acyl-sn-glycero-3-phosphoethanolamine + H2O <=> 1-(1-Alkenyl)-sn-glycero-3-phosphoethanolamine + Carboxylate (R07379, EC 3.1.1.4). Catalysed by phospholipase A1/A2: M666_12035.
* 1-Radyl-2-acyl-sn-glycero-3-phosphocholine => 1-Organyl-2-lyso-sn-glycero-3-phosphocholine. 1-Radyl-2-acyl-sn-glycero-3-phosphocholine + H2O <=> 1-Organyl-2-lyso-sn-glycero-3-phosphocholine + Carboxylate (R07387, EC 3.1.1.4). Catalysed by phospholipase A1/A2: M666_12035.

The pathway described above: Ether lipid metabolism - Cellulophaga baltica 18
KEGG pathway cbat00565
Class: Metabolism > Lipid metabolism
